Cardiolipin Biosynthesis CL(i-13:0/15:0/16:0/i-17:0) (SMP0680063)

Organism: Rattus norvegicus
Category: Metabolite Pathway / Metabolic
Propagated by homology from SMP0232661

Description:
Cardiolipin (CL) is an important component of the inner mitochondrial membrane where it constitutes about 20% of the total lipid composition. It is essential for the optimal function of numerous enzymes that are involved in mitochondrial energy metabolism (Wikipedia). Cardiolipin biosynthesis occurs mainly in the mitochondria, but there also exists an alternative synthesis route for CDP-diacylglycerol that takes place in the endoplasmic reticulum. This second route may supplement this pathway. All membrane-localized enzymes are coloured dark green in the image. First, dihydroxyacetone phosphate (or glycerone phosphate) from glycolysis is used by the cytosolic enzyme glycerol-3-phosphate dehydrogenase [NAD(+)] to synthesize sn-glycerol 3-phosphate. Second, the mitochondrial outer membrane enzyme glycerol-3-phosphate acyltransferase esterifies an acyl-group to the sn-1 position of sn-glycerol 3-phosphate to form 1-acyl-sn-glycerol 3-phosphate (lysophosphatidic acid or LPA). Third, the enzyme 1-acyl-sn-glycerol-3-phosphate acyltransferase converts LPA into phosphatidic acid (PA or 1,2-diacyl-sn-glycerol 3-phosphate) by esterifying an acyl-group to the sn-2 position of the glycerol backbone. PA is then transferred to the inner mitochondrial membrane to continue cardiolipin synthesis. Fourth, magnesium-dependent phosphatidate cytidylyltransferase catalyzes the conversion of PA into CDP-diacylglycerol. Fifth, CDP-diacylglycerol--glycerol-3-phosphate 3-phosphatidyltransferase synthesizes phosphatidylglycerophosphate (PGP). Sixth, phosphatidylglycerophosphatase and protein-tyrosine phosphatase dephosphorylates PGP to form phosphatidylglycerol (PG). Last, cardiolipin synthase catalyzes the synthesis of cardiolipin by transferring a phosphatidyl group from a second CDP-diacylglycerol to PG. It requires a divalent metal cation cofactor.

References:
PMID 15057822, PMID 22673903, PMID 15489334, PMID 15632090